A KEGG organism pathway
Organism: Streptococcus pyogenes M1 476 (serotype M1) (Prokaryotes > Bacteria > Bacilli > Streptococcus)
The steps and any description are KEGG's general ones. This genome's genes are matched to them by orthology.
Only part of this genome's gene assignments is listed here. (part 2 of 3)

Reaction sequence 22 (genes listed for only part of it)
2) Xanthosine 5'-phosphate <=> GMP. ATP + Xanthosine 5'-phosphate + Ammonia <=> AMP + Diphosphate + GMP (R01230, EC 6.3.5.2). Catalysed by GMP synthase (glutamine-hydrolysing): guaA (M1GAS476_0974). Alternatively: ATP + Xanthosine 5'-phosphate + L-Glutamine + H2O <=> AMP + Diphosphate + GMP + L-Glutamate (R01231, EC 6.3.5.2). Catalysed by GMP synthase (glutamine-hydrolysing): guaA.
3) GMP <=> GDP. ATP + GMP <=> ADP + GDP (R00332, EC 2.7.4.8). Catalysed by guanylate kinase: gmk (M1GAS476_1419).
4) GDP <=> GTP. Reaction R00330.

Reaction sequence 23 (genes listed for only part of it)
1) ADP <=> dADP. dADP + Thioredoxin disulfide + H2O <=> Thioredoxin + ADP (R02017, EC 1.17.4.1). Catalysed by ribonucleoside-diphosphate reductase alpha chain: nrdE.1 (M1GAS476_0414), nrdE.2 (M1GAS476_1184); ribonucleoside-diphosphate reductase beta chain: nrdF (M1GAS476_0412), nrdF (M1GAS476_1186).
2) dADP <=> dATP. Reaction R01137.
3) New starting compound: GDP <=> dGDP. dGDP + Thioredoxin disulfide + H2O <=> GDP + Thioredoxin (R02019, EC 1.17.4.1). Catalysed by ribonucleoside-diphosphate reductase alpha chain: nrdE.1, nrdE.2; ribonucleoside-diphosphate reductase beta chain: nrdF.
4) dGDP <=> dGTP. Reaction R01857.
5) New starting compound: CDP <=> dCDP. dCDP + Thioredoxin disulfide + H2O <=> Thioredoxin + CDP (R02024, EC 1.17.4.1). Catalysed by ribonucleoside-diphosphate reductase alpha chain: nrdE.1, nrdE.2; ribonucleoside-diphosphate reductase beta chain: nrdF.
6) dCDP <=> dCTP. Reaction R02326.
7) New starting compound: UDP <=> dUDP. dUDP + Thioredoxin disulfide + H2O <=> Thioredoxin + UDP (R02018, EC 1.17.4.1). Catalysed by ribonucleoside-diphosphate reductase alpha chain: nrdE.1, nrdE.2; ribonucleoside-diphosphate reductase beta chain: nrdF.
8) dUDP <=> dUTP. Reaction R02331.

Reaction sequence 24 (genes listed for only part of it)
1) D-Gluconic acid <=> 2-Dehydro-3-deoxy-D-gluconate. Reaction R01538.
2) 2-Dehydro-3-deoxy-D-gluconate <=> 2-Dehydro-3-deoxy-6-phospho-D-gluconate. ATP + 2-Dehydro-3-deoxy-D-gluconate <=> ADP + 2-Dehydro-3-deoxy-6-phospho-D-gluconate (R01541, EC 2.7.1.45). Catalysed by 2-dehydro-3-deoxygluconokinase: M1GAS476_0580.
3) 2-Dehydro-3-deoxy-6-phospho-D-gluconate <=> D-Glyceraldehyde 3-phosphate + Pyruvate (R05605, EC 4.1.2.14). Catalysed by 2-dehydro-3-deoxyphosphogluconate aldolase / (4S)-4-hydroxy-2-oxoglutarate aldolase: kgdA (M1GAS476_0581).
4) D-Glyceraldehyde 3-phosphate <=> 3-Phospho-D-glyceroyl phosphate. Reaction R01061 (plr), as in step 6 of reaction sequence 3.
5) 3-Phospho-D-glyceroyl phosphate <=> 3-Phospho-D-glycerate. Reaction R01512 (pgk), as in step 7 of reaction sequence 3.

Reaction sequence 25 (genes listed for only part of it)
1) UDP <=> dUDP. Reaction R02018 (nrdE.1, nrdE.2, nrdF), as in step 7 of reaction sequence 23.
2) dUDP <=> dUTP. Reaction R02331.
3) dUTP <=> dUMP. dUTP + H2O <=> dUMP + Diphosphate (R02100, EC 3.6.1.23). Catalysed by dUTP diphosphatase: dut (M1GAS476_1756).
4) dUMP <=> dTMP. dUMP + 5,10-Methylenetetrahydrofolate <=> Dihydrofolate + dTMP (R02101, EC 2.1.1.45). Catalysed by thymidylate synthase: thyA (M1GAS476_0748).
5) dTMP <=> dTDP. ATP + dTMP <=> ADP + dTDP (R02094, EC 2.7.4.9). Catalysed by dTMP kinase: tmk (M1GAS476_0398).
6) dTDP <=> dTTP. Reaction R02093.

Reaction sequence 26 (genes listed for only part of it)
1) IMP <=> N6-(1,2-Dicarboxyethyl)-AMP. GTP + IMP + L-Aspartate <=> GDP + Orthophosphate + N6-(1,2-Dicarboxyethyl)-AMP (R01135, EC 6.3.4.4). Catalysed by adenylosuccinate synthase: purA (M1GAS476_0175).
2) N6-(1,2-Dicarboxyethyl)-AMP <=> AMP. N6-(1,2-Dicarboxyethyl)-AMP <=> Fumarate + AMP (R01083, EC 4.3.2.2). Catalysed by adenylosuccinate lyase: purB.
3) AMP <=> ADP. ATP + AMP <=> 2 ADP (R00127, EC 2.7.4.3). Catalysed by adenylate kinase: adk (M1GAS476_0089).
4) ADP <=> ATP. Reaction R00331.

Reaction sequence 27 (genes listed for only part of it)
1) UMP <=> UDP. ATP + UMP <=> ADP + UDP (R00158, EC 2.7.4.22). Catalysed by uridylate kinase: M1GAS476_0440.
2) UDP <=> UTP. Reaction R00156.
3) UTP <=> CTP. ATP + UTP + Ammonia <=> ADP + Orthophosphate + CTP (R00571, EC 6.3.4.2). Catalysed by CTP synthase: M1GAS476_1689. Alternatively: ATP + UTP + L-Glutamine + H2O <=> ADP + Orthophosphate + CTP + L-Glutamate (R00573, EC 6.3.4.2). Catalysed by CTP synthase: M1GAS476_1689.
4) CTP <=> CDP. Reaction R00570.

Reaction sequence 28 (genes listed for only part of it)
1) L-Aspartate <=> Iminoaspartate. Reaction R00481 or R07410 or R07407.
2) Iminoaspartate <=> Quinolinate. Reaction R04292.
3) Quinolinate <=> Nicotinate D-ribonucleotide. Nicotinate D-ribonucleotide + Diphosphate + CO2 <=> Quinolinate + 5-Phospho-alpha-D-ribose 1-diphosphate (R03348, EC 2.4.2.19). Catalysed by nicotinate-nucleotide pyrophosphorylase (carboxylating): nadC (M1GAS476_0209).
4) Nicotinate D-ribonucleotide <=> Deamino-NAD+. ATP + Nicotinate D-ribonucleotide <=> Diphosphate + Deamino-NAD+ (R03005, EC 2.7.7.18). Catalysed by nicotinate-nucleotide adenylyltransferase: M1GAS476_0327.
5) Deamino-NAD+ <=> NAD+. ATP + Deamino-NAD+ + Ammonia <=> AMP + Diphosphate + NAD+ (R00189, EC 6.3.1.5). Catalysed by NAD+ synthase: nadE (M1GAS476_1435).

Reaction sequence 29 (genes listed for only part of it)
1) L-Methionine <=> S-Adenosyl-L-methionine. Orthophosphate + Diphosphate + S-Adenosyl-L-methionine <=> ATP + L-Methionine + H2O (R00177, EC 2.5.1.6). Catalysed by S-adenosylmethionine synthetase: metK1 (M1GAS476_0504), metK2 (M1GAS476_1170).
2) S-Adenosyl-L-methionine <=> S-Adenosyl-L-homocysteine. Reaction R10404.
3) S-Adenosyl-L-homocysteine <=> S-Ribosyl-L-homocysteine. S-Adenosyl-L-homocysteine + H2O <=> S-Ribosyl-L-homocysteine + Adenine (R00194, EC 3.2.2.9). Catalysed by adenosylhomocysteine nucleosidase: pfs (M1GAS476_0429).
4) S-Ribosyl-L-homocysteine <=> L-Homocysteine. S-Ribosyl-L-homocysteine <=> (S)-4,5-Dihydroxypentane-2,3-dione + L-Homocysteine (R01291, EC 4.4.1.21). Catalysed by S-ribosylhomocysteine lyase: luxS (M1GAS476_1427).
5) L-Homocysteine <=> L-Cystathionine. Reaction R10305.
6) L-Cystathionine <=> L-Cysteine. Reaction R01001.

Reaction sequence 30 (genes listed for only part of it)
1) Ammonia <=> L-Glutamine. ATP + L-Glutamate + Ammonia <=> ADP + Orthophosphate + L-Glutamine (R00253, EC 6.3.1.2). Catalysed by glutamine synthetase: glnA (M1GAS476_1675).
2) L-Glutamine <=> Carbamoyl phosphate. Reaction R00575 (carB, carA), as in step 1 of reaction sequence 19.
3) Carbamoyl phosphate <=> L-Citrulline. Carbamoyl phosphate + L-Ornithine <=> Orthophosphate + L-Citrulline (R01398, EC 2.1.3.3). Catalysed by ornithine carbamoyltransferase: arcB (M1GAS476_1337).
4) L-Citrulline <=> N-(L-Arginino)succinate. Reaction R01954.
5) N-(L-Arginino)succinate <=> L-Arginine. Reaction R01086.
6) L-Arginine <=> CO2 + Ammonia. Reaction R13308.

Reaction sequence 31
1) Starch <=> D-Glucose 1-phosphate. Starch + Orthophosphate <=> Amylose + D-Glucose 1-phosphate (R02111, EC 2.4.1.1). Catalysed by glycogen phosphorylase: glgP (M1GAS476_1114); 4-alpha-glucanotransferase: malM (M1GAS476_1115).
2) D-Glucose 1-phosphate <=> D-Glucose 6-phosphate (R08639, EC 5.4.2.2). Catalysed by phosphoglucomutase: pgmA, M1GAS476_1298.

Reaction sequence 32 (genes listed for only part of it)
1) GMP <=> Guanosine. GMP + H2O <=> Guanosine + Orthophosphate (R01227, EC 3.1.3.5). Catalysed by 5'-nucleotidase: M1GAS476_0737.
2) Guanosine <=> Guanine. Guanosine + Orthophosphate <=> Guanine + alpha-D-Ribose 1-phosphate (R02147, EC 2.4.2.1). Catalysed by purine-nucleoside phosphorylase: punA (M1GAS476_0759); purine-nucleoside phosphorylase: deoD (M1GAS476_0760).
3) Guanine <=> Xanthine. Reaction R01676.
4) Xanthine <=> Urate. Reaction R02103 or R02107.

Further reactions
3-Oxohexanoyl-CoA <=> Butanoyl-CoA + Acetyl-CoA. Acetyl-CoA + Butanoyl-CoA <=> CoA + 3-Oxohexanoyl-CoA (R01177, EC 2.3.1.9). Catalysed by acetyl-CoA C-acetyltransferase: M1GAS476_0489, atoB.
3-Oxopropanoate <=> 3-Hydroxypropanoate. 3-Hydroxypropanoate + NADP+ <=> 3-Oxopropanoate + NADPH + H+ (R09289, EC 1.1.1.-). Catalysed by 3-hydroxy acid dehydrogenase / malonic semialdehyde reductase: M1GAS476_0910.
Catechol <=> 2-Hydroxymuconate semialdehyde. Catechol + Oxygen <=> 2-Hydroxymuconate semialdehyde (R00816, EC 1.13.11.2). Catalysed by catechol 2,3-dioxygenase: M1GAS476_1836.
Acetaldehyde <=> Acetyl-CoA. Acetaldehyde + CoA + NAD+ <=> Acetyl-CoA + NADH + H+ (R00228, EC 1.2.1.10). Catalysed by acetaldehyde dehydrogenase / alcohol dehydrogenase: adh2 (M1GAS476_0062).
4-Methylcatechol <=> 2-Hydroxy-5-methyl-cis,cis-muconic semialdehyde. 4-Methylcatechol + Oxygen <=> 2-Hydroxy-5-methyl-cis,cis-muconic semialdehyde (R05295, EC 1.13.11.2). Catalysed by catechol 2,3-dioxygenase: M1GAS476_1836.
Phosphoenolpyruvate <=> Oxaloacetate. Orthophosphate + Oxaloacetate <=> H2O + Phosphoenolpyruvate + CO2 (R00345, EC 4.1.1.31). Catalysed by phosphoenolpyruvate carboxylase: ppc (M1GAS476_0559).
D-Erythrose 4-phosphate + Glycerone phosphate <=> Sedoheptulose 1,7-bisphosphate. Sedoheptulose 1,7-bisphosphate <=> Glycerone phosphate + D-Erythrose 4-phosphate (R01829, EC 4.1.2.13). Catalysed by fructose-bisphosphate aldolase, class II: fba.
5'-Methylthioadenosine <=> 5-Methylthio-D-ribose. 5'-Methylthioadenosine + H2O <=> Adenine + 5-Methylthio-D-ribose (R01401, EC 3.2.2.9). Catalysed by adenosylhomocysteine nucleosidase: pfs.
3-Methyl-2-oxobutanoic acid <=> L-Valine. L-Valine + 2-Oxoglutarate <=> 3-Methyl-2-oxobutanoic acid + L-Glutamate (R01214, EC 2.6.1.42). Catalysed by branched-chain amino acid aminotransferase: bcaT (M1GAS476_0776).
(S)-3-Methyl-2-oxopentanoic acid <=> L-Isoleucine. L-Isoleucine + 2-Oxoglutarate <=> (S)-3-Methyl-2-oxopentanoic acid + L-Glutamate (R02199, EC 2.6.1.42). Catalysed by branched-chain amino acid aminotransferase: bcaT.
5-Oxopentanoate <=> Glutarate. 5-Oxopentanoate + NAD+ + H2O <=> Glutarate + NADH + H+ (R02401, EC 1.2.1.20). Catalysed by succinate-semialdehyde dehydrogenase / glutarate-semialdehyde dehydrogenase: gabD (M1GAS476_0850).
D-Glycerate <=> 2-Phospho-D-glycerate. D-Glycerate + ATP <=> 2-Phospho-D-glycerate + ADP (R08572, EC 2.7.1.165). Catalysed by glycerate 2-kinase: M1GAS476_0314.
alpha-D-Glucose 6-phosphate <=> beta-D-Glucose 6-phosphate (R02739, EC 5.3.1.9). Catalysed by glucose-6-phosphate isomerase: pgi.
L-Glutamate <=> L-Glutamyl-tRNA(Glu). tRNA(Glu) + L-Glutamate + ATP <=> L-Glutamyl-tRNA(Glu) + Diphosphate + AMP (R05578, EC 6.1.1.24). Catalysed by nondiscriminating glutamyl-tRNA synthetase: gltX (M1GAS476_1752).
Glycine <=> Ammonia. Glycine + Tetrahydrofolate + NAD+ <=> 5,10-Methylenetetrahydrofolate + Ammonia + CO2 + NADH + H+ (R01221, EC 1.4.1.27). Catalysed by dihydrolipoyl dehydrogenase: acoL (M1GAS476_0818).
Uridine <=> alpha-D-Ribose 1-phosphate. Uridine + Orthophosphate <=> Uracil + alpha-D-Ribose 1-phosphate (R01876, EC 2.4.2.3). Catalysed by uridine phosphorylase: udp (M1GAS476_1667).
5-Amino-6-(5'-phospho-D-ribitylamino)uracil <=> 5-Amino-6-(1-D-ribitylamino)uracil. 5-Amino-6-(5'-phospho-D-ribitylamino)uracil + H2O <=> 5-Amino-6-(1-D-ribitylamino)uracil + Orthophosphate (R07280, EC 3.1.3.104). Catalysed by 5-amino-6-(5-phospho-D-ribitylamino)uracil phosphatase: M1GAS476_1557.
Riboflavin <=> FMN. ATP + Riboflavin <=> ADP + FMN (R00549, EC 2.7.1.26). Catalysed by riboflavin kinase / FMN adenylyltransferase: mreA (M1GAS476_1018).
FMN <=> FAD. ATP + FMN <=> Diphosphate + FAD (R00161, EC 2.7.7.2). Catalysed by riboflavin kinase / FMN adenylyltransferase: mreA.
Adenylyl-[sulfur-carrier protein] <=> Thiocarboxy-[sulfur-carrier protein]. [Enzyme]-S-sulfanylcysteine + Adenylyl-[sulfur-carrier protein] + Reduced acceptor <=> AMP + Thiocarboxy-[sulfur-carrier protein] + [Enzyme]-cysteine + Acceptor (R07461, EC 2.8.1.4). Catalysed by tRNA uracil 4-sulfurtransferase: thiI (M1GAS476_0690).
UDP-glucose <=> UDP-glucuronate. UDP-glucose + H2O + 2 NAD+ <=> UDP-glucuronate + 2 NADH + 2 H+ (R00286, EC 1.1.1.22). Catalysed by UDPglucose 6-dehydrogenase: M1GAS476_0508, hasB (M1GAS476_1902).
L-Cystathionine <=> L-Homocysteine. L-Cystathionine + H2O <=> L-Homocysteine + Ammonia + Pyruvate (R01286, EC 4.4.1.13). Catalysed by cysteine-S-conjugate beta-lyase: metB (M1GAS476_0186).
L-Leucine <=> 4-Methyl-2-oxopentanoate. L-Leucine + 2-Oxoglutarate <=> 4-Methyl-2-oxopentanoate + L-Glutamate (R01090, EC 2.6.1.42). Catalysed by branched-chain amino acid aminotransferase: bcaT.
Enzyme N6-(dihydrolipoyl)lysine <=> Enzyme N6-(lipoyl)lysine. Enzyme N6-(dihydrolipoyl)lysine + NAD+ <=> Enzyme N6-(lipoyl)lysine + NADH + H+ (R07618, EC 1.8.1.4). Catalysed by dihydrolipoyl dehydrogenase: acoL.
D-Fructose 6-phosphate <=> D-Mannose 6-phosphate. D-Mannose 6-phosphate <=> D-Fructose 6-phosphate (R00772, EC 5.3.1.8). Catalysed by mannose-6-phosphate isomerase: pmi (M1GAS476_1616).
Pyruvate <=> L-Alanine. L-Alanine + 2-Oxoglutarate <=> Pyruvate + L-Glutamate (R00258, EC 2.6.1.2). Catalysed by alanine-synthesizing transaminase: M1GAS476_1591.
2-Dehydropantoate <=> (R)-Pantoate. (R)-Pantoate + NADP+ <=> 2-Dehydropantoate + NADPH + H+ (R02472, EC 1.1.1.169). Catalysed by 2-dehydropantoate 2-reductase: apbA (M1GAS476_0719).
D-Glyceraldehyde 3-phosphate <=> 3-Phospho-D-glycerate. D-Glyceraldehyde 3-phosphate + NADP+ + H2O <=> 3-Phospho-D-glycerate + NADPH + H+ (R01058, EC 1.2.1.9). Catalysed by glyceraldehyde-3-phosphate dehydrogenase (NADP+): gapN (M1GAS476_1180).
IMP <=> Inosine. IMP + H2O <=> Inosine + Orthophosphate (R01126, EC 3.1.3.5). Catalysed by 5'-nucleotidase: M1GAS476_0737.
AMP <=> Adenosine. AMP + H2O <=> Adenosine + Orthophosphate (R00183, EC 3.1.3.5). Catalysed by 5'-nucleotidase: M1GAS476_0737.
Inosine <=> Hypoxanthine. Inosine + Orthophosphate <=> Hypoxanthine + alpha-D-Ribose 1-phosphate (R01863, EC 2.4.2.1). Catalysed by purine-nucleoside phosphorylase: punA; purine-nucleoside phosphorylase: deoD.
Thiamin monophosphate <=> Thiamine. Thiamin monophosphate + H2O <=> Thiamine + Orthophosphate (R02135, EC 3.1.3.100). Catalysed by ribosome biogenesis GTPase / thiamine phosphate phosphatase: M1GAS476_1733.
Coenzyme F420-0 <=> Coenzyme F420-1. Coenzyme F420-0 + GTP + L-Glutamate <=> Coenzyme F420-1 + GDP + Orthophosphate (R09399, EC 6.3.2.31). Catalysed by coenzyme F420-0:L-glutamate ligase / coenzyme F420-1:gamma-L-glutamate ligase: M1GAS476_0502.
Coenzyme F420-1 <=> Coenzyme F420. Coenzyme F420-1 + GTP + L-Glutamate <=> Coenzyme F420 + GDP + Orthophosphate (R09400, EC 6.3.2.34). Catalysed by coenzyme F420-0:L-glutamate ligase / coenzyme F420-1:gamma-L-glutamate ligase: M1GAS476_0502.
Chorismate <=> Anthranilate. Chorismate + Ammonia <=> Anthranilate + Pyruvate + H2O (R00985, EC 4.1.3.27). Catalysed by anthranilate synthase component II: trpG (M1GAS476_0240).
Chorismate <=> Anthranilate. Chorismate + L-Glutamine <=> Anthranilate + Pyruvate + L-Glutamate (R00986, EC 4.1.3.27). Catalysed by anthranilate synthase component II: trpG.
(GalNAc)2 (GlcA)1 (S)1 <=> DWA-2. G13043 + H2O <=> DWA-2 + N-Acetylgalactosamine (R07824, EC 3.2.1.35). Catalysed by hyaluronoglucosaminidase: hyl (M1GAS476_1381).
Acetoacetate <=> (R)-3-Hydroxybutanoate. (R)-3-Hydroxybutanoate + NAD+ <=> Acetoacetate + NADH + H+ (R01361, EC 1.1.1.30). Catalysed by 3-hydroxybutyrate dehydrogenase: M1GAS476_1425.
L-Serine <=> Pyruvate. L-Serine <=> Pyruvate + Ammonia (R00220, EC 4.3.1.17). Catalysed by L-serine dehydratase: sdhB (M1GAS476_1890), sdhA (M1GAS476_1891).
Decaprenol phosphate + UDP-N-acetyl-D-glucosamine <=> GlcNAc-pyrophosphoryldecaprenol. UDP-N-acetyl-D-glucosamine + Decaprenol phosphate <=> UMP + GlcNAc-pyrophosphoryldecaprenol (R12075, EC 2.7.8.35). Catalysed by UDP-GlcNAc:undecaprenyl-phosphate/decaprenyl-phosphate GlcNAc-1-phosphate transferase: M1GAS476_1717.
S-Adenosyl-L-methionine <=> S-Adenosyl-L-homocysteine. S-Adenosyl-L-methionine + DNA cytosine <=> S-Adenosyl-L-homocysteine + 5-Methylcytosine in DNA (R04858, EC 2.1.1.37). Catalysed by DNA (cytosine-5)-methyltransferase 1: M1GAS476_0858.
1D-myo-Inositol 3-phosphate <=> myo-Inositol. 1D-myo-Inositol 3-phosphate + H2O <=> myo-Inositol + Orthophosphate (R01187, EC 3.1.3.25). Catalysed by myo-inositol-1(or 4)-monophosphatase: M1GAS476_1015.
Dihydrolipoylprotein <=> Lipoylprotein. Dihydrolipoylprotein + NAD+ <=> Lipoylprotein + NADH + H+ (R03815, EC 1.8.1.4). Catalysed by dihydrolipoyl dehydrogenase: acoL.
1-Acyl-sn-glycerol 3-phosphate <=> Phosphatidate. Phosphatidate + CoA <=> 1-Acyl-sn-glycerol 3-phosphate + Acyl-CoA (R02241, EC 2.3.1.51). Catalysed by 1-acyl-sn-glycerol-3-phosphate acyltransferase: M1GAS476_1212.
(S)-1-Pyrroline-5-carboxylate <=> L-Proline. L-Proline + NAD+ <=> (S)-1-Pyrroline-5-carboxylate + NADH + H+ (R01248, EC 1.5.1.2). Catalysed by pyrroline-5-carboxylate reductase: proC.
Succinate semialdehyde <=> Succinate. Succinate semialdehyde + NAD+ + H2O <=> Succinate + NADH + H+ (R00713, EC 1.2.1.16). Catalysed by succinate-semialdehyde dehydrogenase / glutarate-semialdehyde dehydrogenase: gabD.
Succinate semialdehyde <=> Succinate. Succinate semialdehyde + NADP+ + H2O <=> Succinate + NADPH + H+ (R00714, EC 1.2.1.16, 1.2.1.79). Catalysed by succinate-semialdehyde dehydrogenase / glutarate-semialdehyde dehydrogenase: gabD.
Phosphatidate <=> CDP-diacylglycerol. CTP + Phosphatidate <=> Diphosphate + CDP-diacylglycerol (R01799, EC 2.7.7.41). Catalysed by phosphatidate cytidylyltransferase: cdsA (M1GAS476_0260).
Dihydrolipoylprotein <=> Enzyme N6-(dihydrolipoyl)lysine. Dihydrolipoylprotein + Lipoyl-carrier protein E2 <=> Glycine cleavage system H + Enzyme N6-(dihydrolipoyl)lysine (R12432, EC 2.3.1.204). Catalysed by lipoyl-[GcvH]:protein N-lipoyltransferase: M1GAS476_0992.
Hexadecanoic acid <=> Palmitoyl-CoA. ATP + Hexadecanoic acid + CoA <=> AMP + Palmitoyl-CoA + Diphosphate (R01280, EC 6.2.1.3). Catalysed by long-chain-fatty-acid---CoA ligase: M1GAS476_0490.
D-Ribose 5-phosphate <=> 5-Phospho-alpha-D-ribose 1-diphosphate. ATP + D-Ribose 5-phosphate <=> AMP + 5-Phospho-alpha-D-ribose 1-diphosphate (R01049, EC 2.7.6.1). Catalysed by ribose-phosphate pyrophosphokinase: prsA.2 (M1GAS476_0038), M1GAS476_0904.
2-Oxoadipate <=> Glutaryl-CoA. 2-Oxoadipate + CoA + NAD+ <=> Glutaryl-CoA + CO2 + NADH + H+ (R01933, EC 1.2.1.-). Catalysed by dihydrolipoyl dehydrogenase: acoL.
Malonyl-[acyl-carrier protein] + Hexadecanoyl-[acp] <=> 3-Oxostearoyl-[acp]. Hexadecanoyl-[acp] + Malonyl-[acyl-carrier protein] <=> 3-Oxostearoyl-[acp] + Acyl-carrier protein + CO2 (R07762, EC 2.3.1.179). Catalysed by 3-oxoacyl-[acyl-carrier-protein] synthase II: fab.
3-Oxostearoyl-[acp] <=> (3R)-3-Hydroxyoctadecanoyl-[acyl-carrier protein]. 3-Oxostearoyl-[acp] + NADPH + H+ <=> (3R)-3-Hydroxyoctadecanoyl-[acyl-carrier protein] + NADP+ (R07763, EC 1.1.1.100). Catalysed by 3-oxoacyl-[acyl-carrier protein] reductase: fabG, fab.
(3R)-3-Hydroxyoctadecanoyl-[acyl-carrier protein] <=> (2E)-Octadecenoyl-[acp]. (3R)-3-Hydroxyoctadecanoyl-[acyl-carrier protein] <=> (2E)-Octadecenoyl-[acp] + H2O (R07764, EC 2.3.1.-, 4.2.1.-). Catalysed by 3-hydroxyacyl-[acyl-carrier-protein] dehydratase: fab.
(2E)-Octadecenoyl-[acp] <=> Octadecanoyl-[acyl-carrier protein]. (2E)-Octadecenoyl-[acp] + NADH + H+ <=> Octadecanoyl-[acyl-carrier protein] + NAD+ (R07765, EC 1.3.1.9). Catalysed by enoyl-[acyl-carrier protein] reductase II: fabK.
Octanoic acid <=> [Lipoyl-carrier protein E2]-N6-octanoyl-L-lysine. ATP + Octanoic acid + Lipoyl-carrier protein E2 <=> [Lipoyl-carrier protein E2]-N6-octanoyl-L-lysine + AMP + Diphosphate (R12429, EC 6.3.1.20). Catalysed by lipoate---protein ligase: lplB (M1GAS476_0820), lplA (M1GAS476_0986).
Retinol <=> Retinal. Retinol + NAD+ <=> Retinal + NADH + H+ (R02124, EC 1.1.1.1). Catalysed by alcohol dehydrogenase, propanol-preferring: adhA (M1GAS476_0065).
CoA <=> Acyl-carrier protein. CoA + Apo-[acyl-carrier protein] <=> Adenosine 3',5'-bisphosphate + Acyl-carrier protein (R01625, EC 2.7.8.7). Catalysed by holo-[acyl-carrier protein] synthase: acp (M1GAS476_1612).
Butanoyl-CoA <=> Acetoacetyl-CoA. Butanoyl-CoA + Acetoacetate <=> Butanoic acid + Acetoacetyl-CoA (R01365, EC 2.8.3.9). Catalysed by acetate CoA/acetoacetate CoA-transferase alpha subunit: atoD.1 (M1GAS476_1423); acetate CoA/acetoacetate CoA-transferase beta subunit: M1GAS476_0159, atoA (M1GAS476_1424).
Acetoacetyl-CoA <=> Acetoacetate. Acetoacetyl-CoA + Acetate <=> Acetoacetate + Acetyl-CoA (R01359, EC 2.8.3.8). Catalysed by acetate CoA/acetoacetate CoA-transferase alpha subunit: atoD.1; acetate CoA/acetoacetate CoA-transferase beta subunit: M1GAS476_0159, atoA.
Propanoyl-CoA <=> Propanoyl phosphate. Propanoyl-CoA + Orthophosphate <=> Propanoyl phosphate + CoA (R00921, EC 2.3.1.8). Catalysed by phosphate acetyltransferase: M1GAS476_0909.
L-Glutamate <=> L-Glutamine. L-Glutamine + H2O <=> L-Glutamate + Ammonia (R00256, EC 6.3.5.5). Catalysed by carbamoyl-phosphate synthase large subunit: carB; carbamoyl-phosphate synthase small subunit: carA.
L-Glutamate <=> D-Glutamate (R00260, EC 5.1.1.3). Catalysed by glutamate racemase: glr (M1GAS476_0368).
Pyridoxine <=> Pyridoxine phosphate. ATP + Pyridoxine <=> ADP + Pyridoxine phosphate (R01909, EC 2.7.1.35). Catalysed by pyridoxine kinase: M1GAS476_0978, thi (M1GAS476_1695).
Ammonia <=> Carbamoyl phosphate. ATP + Ammonia + HCO3- <=> ADP + Carbamoyl phosphate + H2O (R00150, EC 2.7.2.2). Catalysed by carbamate kinase: arcC (M1GAS476_1334).
Acetyl phosphate <=> Acetate. Acetyl phosphate + H2O <=> Acetate + Orthophosphate (R00317, EC 3.6.1.7). Catalysed by acylphosphatase: M1GAS476_0361.
Pyruvate <=> Acetyl-CoA. Pyruvate + CoA + NAD+ <=> Acetyl-CoA + CO2 + NADH + H+ (R00209, EC 1.2.1.104). Catalysed by pyruvate dehydrogenase E1 component subunit alpha: acoA (M1GAS476_0814); pyruvate dehydrogenase E1 component subunit beta: acoB (M1GAS476_0815); dihydrolipoyl dehydrogenase: acoL; pyruvate dehydrogenase E2 component (dihydrolipoyllysine-residue acetyltransferase): acoC (M1GAS476_0817).
Pyruvate <=> Acetyl-CoA. Acetyl-CoA + Formate <=> CoA + Pyruvate (R00212, EC 2.3.1.54). Catalysed by formate C-acetyltransferase: pfl (M1GAS476_1649).
Pyruvate <=> (S)-Lactate. (S)-Lactate + NAD+ <=> Pyruvate + NADH + H+ (R00703, EC 1.1.1.27). Catalysed by L-lactate dehydrogenase: ldh (M1GAS476_0931).
Pyruvate <=> (R)-Lactate. (R)-Lactate + NAD+ <=> Pyruvate + NADH + H+ (R00704, EC 1.1.1.28). Catalysed by D-lactate dehydrogenase: ddh (M1GAS476_0946).
Pyruvate <=> L-Cysteine. L-Cysteine + H2O <=> Hydrogen sulfide + Pyruvate + Ammonia (R00782, EC 4.4.1.13). Catalysed by cysteine-S-conjugate beta-lyase: metB.
L-Cystine <=> Thiocysteine. L-Cystine + H2O <=> Pyruvate + Ammonia + Thiocysteine (R02408, EC 4.4.1.13). Catalysed by cysteine-S-conjugate beta-lyase: metB.
D-Alanine <=> D-Alanyl-D-alanine. ATP + 2 D-Alanine <=> ADP + Orthophosphate + D-Alanyl-D-alanine (R01150, EC 6.3.2.4). Catalysed by D-alanine-D-alanine ligase: ddl (M1GAS476_1220).
D-Alanine <=> O-D-Alanyl-poly(ribitol phosphate). ATP + D-Alanine + Poly(ribitol phosphate) <=> AMP + Diphosphate + O-D-Alanyl-poly(ribitol phosphate) (R02718, EC 6.1.1.13). Catalysed by D-alanine--poly(phosphoribitol) ligase subunit 1: dltA (M1GAS476_1132).
L-Cysteine + [Enzyme]-cysteine <=> [Enzyme]-S-sulfanylcysteine. [Enzyme]-cysteine + L-Cysteine <=> [Enzyme]-S-sulfanylcysteine + L-Alanine (R07460, EC 2.8.1.7). Catalysed by cysteine desulfurase: nifS1 (M1GAS476_0689), nifS2 (M1GAS476_0903).
Phosphoenolpyruvate <=> Pyruvate. Nucleoside triphosphate + Pyruvate <=> NDP + Phosphoenolpyruvate (R02320, EC 2.7.1.40). Catalysed by pyruvate kinase: pyk.
Oxaloacetate <=> Pyruvate. Oxaloacetate + 2 Sodium cation <=> Pyruvate + CO2 + 2 Sodium cation (R12212, EC 7.2.4.2). Catalysed by oxaloacetate decarboxylase (Na+ extruding) subunit alpha: oadA2 (M1GAS476_0950), oadA1 (M1GAS476_0965); oxaloacetate decarboxylase (Na+ extruding) subunit gamma: M1GAS476_0951; carboxybiotin decarboxylase: M1GAS476_0953, oadB (M1GAS476_0959).
2-Oxoglutarate <=> Succinyl-CoA. 2-Oxoglutarate + CoA + NAD+ <=> Succinyl-CoA + CO2 + NADH + H+ (R08549, EC 1.2.1.105). Catalysed by dihydrolipoyl dehydrogenase: acoL.
2-Hydroxy-6-oxoocta-2,4,7-trienoate <=> 3-Vinylcatechol. 3-Vinylcatechol + Oxygen <=> 2-Hydroxy-6-oxoocta-2,4,7-trienoate (R05404, EC 1.13.11.2). Catalysed by catechol 2,3-dioxygenase: M1GAS476_1836.
2-Phenylacetamide <=> Phenylacetic acid. 2-Phenylacetamide + H2O <=> Phenylacetic acid + Ammonia (R02540, EC 3.5.1.4). Catalysed by amidase: amiC (M1GAS476_0767).
GTP <=> Guanosine 3'-diphosphate 5'-triphosphate. ATP + GTP <=> AMP + Guanosine 3'-diphosphate 5'-triphosphate (R00429, EC 2.7.6.5). Catalysed by GTP diphosphokinase / guanosine-3',5'-bis(diphosphate) 3'-diphosphatase: relA (M1GAS476_0250); GTP pyrophosphokinase: M1GAS476_0738, M1GAS476_0906.
Guanosine 3',5'-bis(diphosphate) <=> GDP. Guanosine 3',5'-bis(diphosphate) + H2O <=> GDP + Diphosphate (R00336, EC 3.1.7.2). Catalysed by GTP diphosphokinase / guanosine-3',5'-bis(diphosphate) 3'-diphosphatase: relA.
GDP <=> GTP. GTP + Pyruvate <=> GDP + Phosphoenolpyruvate (R00430, EC 2.7.1.40). Catalysed by pyruvate kinase: pyk.
Guanine <=> GMP. GMP + Diphosphate <=> Guanine + 5-Phospho-alpha-D-ribose 1-diphosphate (R01229, EC 2.4.2.22, 2.4.2.8). Catalysed by hypoxanthine phosphoribosyltransferase: M1GAS476_0011; xanthine phosphoribosyltransferase: xpt (M1GAS476_0915).
Xanthine <=> Xanthosine 5'-phosphate. Xanthosine 5'-phosphate + Diphosphate <=> Xanthine + 5-Phospho-alpha-D-ribose 1-diphosphate (R02142, EC 2.4.2.22, 2.4.2.8). Catalysed by hypoxanthine phosphoribosyltransferase: M1GAS476_0011; xanthine phosphoribosyltransferase: xpt.
Xanthosine 5'-phosphate <=> Xanthosine. Xanthosine 5'-phosphate + H2O <=> Xanthosine + Orthophosphate (R02719, EC 3.1.3.5). Catalysed by 5'-nucleotidase: M1GAS476_0737.
Xanthosine <=> Xanthine. Xanthosine + Orthophosphate <=> Xanthine + alpha-D-Ribose 1-phosphate (R02297, EC 2.4.2.1). Catalysed by purine-nucleoside phosphorylase: punA; purine-nucleoside phosphorylase: deoD.
dGTP <=> dGMP. dGTP + H2O <=> dGMP + Diphosphate (R01855, EC 3.6.1.-). Catalysed by XTP/dITP diphosphohydrolase: M1GAS476_0369.
Deoxyguanosine <=> dGMP. dGMP + H2O <=> Deoxyguanosine + Orthophosphate (R01968, EC 3.1.3.5). Catalysed by 5'-nucleotidase: M1GAS476_0737.
Deoxyguanosine <=> Guanine. Deoxyguanosine + Orthophosphate <=> Guanine + 2-Deoxy-D-ribose 1-phosphate (R01969, EC 2.4.2.1). Catalysed by purine-nucleoside phosphorylase: punA; purine-nucleoside phosphorylase: deoD.
GTP <=> dGTP. GTP + Formate <=> dGTP + CO2 + H2O (R11633, EC 1.1.98.6). Catalysed by ribonucleoside-triphosphate reductase (formate): nrdD (M1GAS476_1842).
Dihydrofolate <=> Folate. Dihydrofolate + NAD+ <=> Folate + NADH + H+ (R02235, EC 1.5.1.3). Catalysed by dihydrofolate reductase: dyr.
Folate <=> Tetrahydrofolate. Tetrahydrofolate + 2 NAD+ <=> Folate + 2 NADH + 2 H+ (R00937, EC 1.5.1.3). Catalysed by dihydrofolate reductase: dyr.
Tetrahydrofolate <=> Folinic acid. Folinic acid + L-Glutamate <=> Tetrahydrofolate + N-Formyl-L-glutamate (R03189, EC 2.1.2.5). Catalysed by glutamate formiminotransferase / 5-formyltetrahydrofolate cyclo-ligase: M1GAS476_1820.
Folinic acid <=> 5,10-Methenyltetrahydrofolate. ATP + Folinic acid + H+ <=> ADP + Orthophosphate + 5,10-Methenyltetrahydrofolate (R02301, EC 6.3.3.2). Catalysed by glutamate formiminotransferase / 5-formyltetrahydrofolate cyclo-ligase: M1GAS476_1820.
Tetrahydrofolate <=> 10-Formyltetrahydrofolate. L-Methionyl-tRNA + 10-Formyltetrahydrofolate <=> Tetrahydrofolate + N-Formylmethionyl-tRNA (R03940, EC 2.1.2.9). Catalysed by methionyl-tRNA formyltransferase: fmt (M1GAS476_1416).
Tetrahydrofolate <=> 5,10-Methenyltetrahydrofolate. 5'-Phosphoribosylglycinamide + 5,10-Methenyltetrahydrofolate + H2O <=> 5'-Phosphoribosyl-N-formylglycinamide + Tetrahydrofolate (R04326, EC 2.1.2.2). Catalysed by phosphoribosylglycinamide formyltransferase 1: purN.
Folate <=> Tetrahydrofolate. Tetrahydrofolate + 2 NADP+ <=> Folate + 2 NADPH + 2 H+ (R00940, EC 1.5.1.3). Catalysed by dihydrofolate reductase: dyr.
Dihydrofolate <=> Folate. Dihydrofolate + NADP+ <=> Folate + NADPH + H+ (R02236, EC 1.5.1.3). Catalysed by dihydrofolate reductase: dyr.
Adenosine <=> Adenine. Adenosine + Orthophosphate <=> Adenine + alpha-D-Ribose 1-phosphate (R01561, EC 2.4.2.1). Catalysed by purine-nucleoside phosphorylase: punA; purine-nucleoside phosphorylase: deoD.
AMP <=> Adenine. AMP + Diphosphate <=> Adenine + 5-Phospho-alpha-D-ribose 1-diphosphate (R00190, EC 2.4.2.7). Catalysed by adenine phosphoribosyltransferase: apt (M1GAS476_0793).
dATP <=> dADP. dATP + Pyruvate <=> dADP + Phosphoenolpyruvate (R01138, EC 2.7.1.40). Catalysed by pyruvate kinase: pyk.
dADP <=> dAMP. ATP + dAMP <=> ADP + dADP (R01547, EC 2.7.4.3). Catalysed by adenylate kinase: adk.
dAMP <=> Deoxyadenosine. dAMP + H2O <=> Deoxyadenosine + Orthophosphate (R02088, EC 3.1.3.5). Catalysed by 5'-nucleotidase: M1GAS476_0737.
Deoxyadenosine <=> Adenine. Deoxyadenosine + Orthophosphate <=> Adenine + 2-Deoxy-D-ribose 1-phosphate (R02557, EC 2.4.2.1). Catalysed by purine-nucleoside phosphorylase: punA; purine-nucleoside phosphorylase: deoD.
ATP <=> dATP. ATP + Formate <=> dATP + CO2 + H2O (R11634, EC 1.1.98.6). Catalysed by ribonucleoside-triphosphate reductase (formate): nrdD.
L-Methionine <=> L-Methionine S-oxide. L-Methionine + Thioredoxin disulfide + H2O <=> L-Methionine S-oxide + Thioredoxin (R02025, EC 1.8.4.14). Catalysed by L-methionine (R)-S-oxide reductase: M1GAS476_1174.
1-(5'-Phosphoribosyl)-5-amino-4-imidazolecarboxamide <=> 5-Amino-4-imidazolecarboxyamide. 1-(5'-Phosphoribosyl)-5-amino-4-imidazolecarboxamide + Diphosphate <=> 5-Amino-4-imidazolecarboxyamide + 5-Phospho-alpha-D-ribose 1-diphosphate (R04378, EC 2.4.2.7). Catalysed by adenine phosphoribosyltransferase: apt.
Hypoxanthine <=> Deoxyinosine. Deoxyinosine + Orthophosphate <=> Hypoxanthine + 2-Deoxy-D-ribose 1-phosphate (R02748, EC 2.4.2.1). Catalysed by purine-nucleoside phosphorylase: punA; purine-nucleoside phosphorylase: deoD.
IMP <=> Hypoxanthine. IMP + Diphosphate <=> Hypoxanthine + 5-Phospho-alpha-D-ribose 1-diphosphate (R01132, EC 2.4.2.8). Catalysed by hypoxanthine phosphoribosyltransferase: M1GAS476_0011.
IMP <=> GMP. IMP + Ammonia + NADP+ <=> GMP + NADPH + H+ (R01134, EC 1.7.1.7). Catalysed by GMP reductase: guaC (M1GAS476_0914).
Dimethylallyl diphosphate <=> tRNA containing 6-isopentenyladenosine. Dimethylallyl diphosphate + tRNA adenine <=> Diphosphate + tRNA containing 6-isopentenyladenosine (R01122, EC 2.5.1.75). Catalysed by tRNA dimethylallyltransferase: miaA (M1GAS476_0787).
3-Methyl-2-oxobutanoic acid <=> L-Valine. L-Valine + Pyruvate <=> 3-Methyl-2-oxobutanoic acid + L-Alanine (R01215, EC 2.6.1.66). Catalysed by alanine-synthesizing transaminase: M1GAS476_1591.
2-Oxobutanoate <=> Propanoyl-CoA. 2-Oxobutanoate + CoA <=> Propanoyl-CoA + Formate (R06987, EC 2.3.1.54). Catalysed by formate C-acetyltransferase: pfl.
D-Fructose <=> D-Fructose 6-phosphate. ATP + D-Fructose <=> ADP + D-Fructose 6-phosphate (R00760, EC 2.7.1.4). Catalysed by fructokinase: scrK (M1GAS476_1617).
D-Fructose 1-phosphate <=> Glycerone phosphate. D-Fructose 1-phosphate <=> Glycerone phosphate + D-Glyceraldehyde (R02568, EC 4.1.2.13). Catalysed by fructose-bisphosphate aldolase, class II: fba.
D-Fructose 1-phosphate <=> D-Fructose 1,6-bisphosphate. ATP + D-Fructose 1-phosphate <=> ADP + D-Fructose 1,6-bisphosphate (R13203, EC 2.7.1.56). Catalysed by 1-phosphofructokinase: fruB (M1GAS476_0721).
D-Mannose <=> D-Mannose 6-phosphate. Protein N(pi)-phospho-L-histidine + D-Mannose <=> Protein histidine + D-Mannose 6-phosphate (R02630, EC 2.7.1.191). Catalysed by mannose PTS system EIIA component: M1GAS476_0839; mannose PTS system EIIAB component: manL (M1GAS476_1558); mannose PTS system EIIC component: manM (M1GAS476_1559); mannose PTS system EIID component: ptsD (M1GAS476_0843), manN (M1GAS476_1560).
D-Fructose <=> D-Fructose 1-phosphate. Protein N(pi)-phospho-L-histidine + D-Fructose <=> Protein histidine + D-Fructose 1-phosphate (R03232, EC 2.7.1.202). Catalysed by fructose PTS system EIIBC or EIIC component: fruA (M1GAS476_0722).
beta-D-Glucose <=> beta-D-Glucose 6-phosphate. ATP + beta-D-Glucose <=> ADP + beta-D-Glucose 6-phosphate (R01600, EC 2.7.1.2). Catalysed by glucokinase: glcK.
CMP <=> Cytidine. CMP + H2O <=> Cytidine + Orthophosphate (R00511, EC 3.1.3.5, 3.1.3.-). Catalysed by 5'-nucleotidase: M1GAS476_0737; pyrimidine 5'-nucleotidase: M1GAS476_0849.
Cytidine <=> Uridine. Cytidine + H2O <=> Uridine + Ammonia (R01878, EC 3.5.4.5). Catalysed by cytidine deaminase: cdd (M1GAS476_1001).
CMP <=> Cytidine. ATP + Cytidine <=> ADP + CMP (R00513, EC 2.7.1.48). Catalysed by uridine kinase: udk (M1GAS476_1176).
CMP <=> Cytidine. UTP + Cytidine <=> UDP + CMP (R00516). Catalysed by uridine kinase: udk.
CMP <=> Cytidine. GTP + Cytidine <=> GDP + CMP (R00517, EC 2.7.1.48). Catalysed by uridine kinase: udk.
CMP <=> Cytidine. dATP + Cytidine <=> dADP + CMP (R01548). Catalysed by uridine kinase: udk.
CMP <=> Cytidine. dGTP + Cytidine <=> dGDP + CMP (R02091). Catalysed by uridine kinase: udk.
CMP <=> Cytidine. dCTP + Cytidine <=> dCDP + CMP (R02371). Catalysed by uridine kinase: udk.
CMP <=> Cytidine. dUTP + Cytidine <=> dUDP + CMP (R02372). Catalysed by uridine kinase: udk.
CDP <=> CMP. ATP + CMP <=> ADP + CDP (R00512, EC 2.7.4.25). Catalysed by CMP/dCMP kinase: cmk (M1GAS476_0675).
dUDP <=> dUMP. ATP + dUMP <=> ADP + dUDP (R02098, EC 2.7.4.9). Catalysed by dTMP kinase: tmk.
dUMP <=> dCMP. dCMP + H2O <=> dUMP + Ammonia (R01663, EC 3.5.4.12). Catalysed by dCMP deaminase: comE (M1GAS476_1625).
dUTP <=> UTP. UTP + Formate <=> dUTP + CO2 + H2O (R11635, EC 1.1.98.6). Catalysed by ribonucleoside-triphosphate reductase (formate): nrdD.
CTP <=> dCTP. CTP + Formate <=> dCTP + CO2 + H2O (R11636, EC 1.1.98.6). Catalysed by ribonucleoside-triphosphate reductase (formate): nrdD.
Glutaconyl-1-CoA <=> Crotonoyl-CoA. Glutaconyl-1-CoA <=> Crotonoyl-CoA + CO2 (R03028, EC 1.3.8.6, 7.2.4.5). Catalysed by carboxybiotin decarboxylase: M1GAS476_0953, oadB.

Name of this pathway: Metabolic pathways - Streptococcus pyogenes M1 476 (serotype M1)
KEGG pathway spym01100
